workspaceWorkingMsiModel25Aug (franciscozorrilla/Chalmers-iGEM2018): Riboflavin Metabolism
Organism: an organism or community that the file does not name
7 reactions.

1. 5-amino-6-(5-phosphoribosylamino)uracil reductase
   5-Amino-6-(5'-phosphoribosylamino)uracil + NADPH -> 5-Amino-6-(5'-phosphoribitylamino)uracil + NADP+  (system)

2. pyrimidine phosphatase
   5-Amino-6-(5'-phosphoribitylamino)uracil + H2O -> 4-(1-D-Ribitylamino)-5-aminouracil + Phosphate  (system)

3. riboflavin synthase
   4-(1-D-Ribitylamino)-5-aminouracil + 3,4-dihydroxy-2-butanone 4-phosphate -> 6,7-Dimethyl-8-(1-D-ribityl)lumazine + 2 H2O + Phosphate  (system)

4. riboflavin synthase
   2 6,7-Dimethyl-8-(1-D-ribityl)lumazine -> 4-(1-D-Ribitylamino)-5-aminouracil + Riboflavin  (system)

5. riboflavin kinase
   ATP + Riboflavin -> ADP + FMN  (system)

6. FMN adenylyltransferase
   ATP + FMN -> FAD + Diphosphate  (system)

7. GTP cyclohydrolase II
   GTP + 3 H2O -> 2,5-Diamino-6-hydroxy-4-(5'-phosphoribosylamino)-pyrimidine + Formate + Diphosphate  (system)